One subsystem of 90062.4 (emmamglass/PATHGENN), a genome-scale metabolic model of Leptospira interrogans serovar Icterohaemorrhagiae: 14 reactions and 12 genes.
The model file names no subsystems; reactions are grouped by the subsystem or pathway that their identifiers have in BiGG, VMH, KEGG or MetaCyc, so a group may be only a fragment of its pathway.
Gene identifiers with a prefix, such as lil:LA_1596, appear to be sequence matches in KEGG and can belong to other species.

1. 10-Formyltetrahydrofolate:L-methionyl-tRNA N-formyltransferase, EC 2.1.2.9
   10-Formyltetrahydrofolate + L-Methionyl-tRNA ⇌ N-Formylmethionyl-tRNA + H+ + Tetrahydrofolate  (cytosol)
   Genes: lil:LA_1596 or lil:LA_2396 or plu:plu4830 or eat:EAT1b_2867

2. 5,6,7,8-Tetrahydrofolate:Nadp+ Oxidoreductase, EC 1.5.1.3
   Folate + 2 NADPH + 2 H+ ⇌ Tetrahydrofolate + 2 NADP  (cytosol)
   Genes: pmo:Pmob_0026

3. 5,6,7,8-tetrahydrofolate:NADP+ oxidoreductase, EC 1.5.1.3
   NADP + Tetrahydrofolate ⇌ NADPH + H+ + Dihydrofolate  (cytosol)
   Genes: pmo:Pmob_0026

4. Dihydrofolate:NAD+ oxidoreductase, EC 1.5.1.3
   Dihydrofolate + NAD ⇌ NADH + H+ + Folate  (cytosol)
   Genes: pmo:Pmob_0026

5. 5,6,7,8-Tetrahydrofolate:NAD+ oxidoreductase, EC 1.5.1.3
   2 NAD + Tetrahydrofolate ⇌ 2 NADH + 2 H+ + Folate  (cytosol)
   Genes: pmo:Pmob_0026

6. Dihydrofolate:NADP+ oxidoreductase, EC 1.5.1.3
   NADP + Dihydrofolate ⇌ NADPH + H+ + Folate  (cytosol)
   Genes: pmo:Pmob_0026

7. 5,6,7,8-Tetrahydrofolate:NAD+ oxidoreductase, EC 1.5.1.3
   NADH + H+ + Dihydrofolate ⇌ NAD + Tetrahydrofolate  (cytosol)
   Genes: pmo:Pmob_0026

8. N2-Formyl-N1-(5-phospho-D-ribosyl)glycinamide formyltransferase, EC 2.1.2.2
   2 H+ + Tetrahydrofolate + N-Formyl-GAR ⇌ 5-10-Methenyltetrahydrofolate + GAR + H2O  (cytosol)
   Genes: lil:LA_4266 or lic:LIC_11656

9. Methenyltetrahydrofolate Cyclohydrolase, EC 3.5.4.9
   H+ + 10-Formyltetrahydrofolate ⇌ H2O + 5-10-Methenyltetrahydrofolate  (cytosol)
   Genes: lil:LA_1865

10. Methylenetetrahydrofolate Dehydrogenase (Nadp+), EC 1.5.1.5
   NADPH + 5-10-Methenyltetrahydrofolate ⇌ NADP + 5-10-Methylenetetrahydrofolate  (cytosol)
   Genes: lil:LA_1865

11. 5-Methyltetrahydrofolate:Nad+ Oxidoreductase, EC 1.5.1.20
   5-10-Methylenetetrahydrofolate + NADH + H+ ⇌ 5-Methyltetrahydrofolate + NAD  (cytosol)
   Genes: bbar:RHAL1_02630 or lic:LIC_20002

12. 5,10-methylenetetrahydrofolate reductase (FADH)-(NADP), EC 1.5.1.20
   NADPH + H+ + 5-10-Methylenetetrahydrofolate ⇌ NADP + 5-Methyltetrahydrofolate  (cytosol)
   Genes: bbar:RHAL1_02630 or lic:LIC_20002

13. 5-Formyltetrahydrofolate Cyclo-Ligase, EC 6.3.3.2
   5-Formyltetrahydrofolate + ATP → ADP + Phosphate + 5-10-Methenyltetrahydrofolate  (cytosol)
   Genes: lil:LA_1247

14. RXN-6321, EC 2.1.2.10
   H+ + 5-Formyltetrahydrofolate → H2O + 5-10-Methenyltetrahydrofolate  (cytosol)
   Genes: lil:LA_0362

Subsystem: One carbon pool by folate